Organism: Homo sapiens
Category: Metabolic

Reactions:
1. NADH + Dihydroxyacetone phosphate + Hydrogen Ion => NAD + Glycerol 3-phosphate; enzyme: Glycerol-3-phosphate dehydrogenase [NAD(+)], cytoplasmic (GPD1)
2. Linoleoyl-CoA + Glycerol 3-phosphate => Coenzyme A + LPA(18:2(9Z,12Z)/0:0); enzyme: Glycerol-3-phosphate acyltransferase 1, mitochondrial (GPAM)
3. LPA(18:2(9Z,12Z)/0:0) + gamma-Linolenoyl-CoA => Coenzyme A + PA(18:2(9Z,12Z)/18:3(6Z,9Z,12Z)); enzyme: 1-acyl-sn-glycerol-3-phosphate acyltransferase alpha (AGPAT1)
4. PA(18:2(9Z,12Z)/18:3(6Z,9Z,12Z)) + Water => DG(18:2(9Z,12Z)/18:3(6Z,9Z,12Z)/0:0) + Phosphate; enzyme: Phosphatidate phosphatase LPIN1 (LPIN1)
5. DG(18:2(9Z,12Z)/18:3(6Z,9Z,12Z)/0:0) + Dihomo-gamma-Linolenoyl-CoA => Coenzyme A + TG(18:2(9Z,12Z)/18:3(6Z,9Z,12Z)/20:3(8Z,11Z,14Z)); enzyme: Diacylglycerol O-acyltransferase 1 (DGAT1)

Linked pathways:
Glycolysis via Dihydroxyacetone phosphate

Proteins:
1-acyl-sn-glycerol-3-phosphate acyltransferase alpha (AGPAT1, Q99943); Diacylglycerol O-acyltransferase 1 (DGAT1, O75907); Glycerol-3-phosphate acyltransferase 1, mitochondrial (GPAM, Q9HCL2); Glycerol-3-phosphate dehydrogenase [NAD(+)], cytoplasmic (GPD1, P21695); Phosphatidate phosphatase LPIN1 (LPIN1, Q14693)

Metabolites:
Coenzyme A; DG(18:2(9Z,12Z)/18:3(6Z,9Z,12Z)/0:0); Dihomo-gamma-Linolenoyl-CoA; Dihydroxyacetone phosphate; Glycerol 3-phosphate; Hydrogen Ion; LPA(18:2(9Z,12Z)/0:0); Linoleoyl-CoA; NAD; NADH; PA(18:2(9Z,12Z)/18:3(6Z,9Z,12Z)); Phosphate; TG(18:2(9Z,12Z)/18:3(6Z,9Z,12Z)/20:3(8Z,11Z,14Z)); Water; gamma-Linolenoyl-CoA

Summary:
A triglyceride (TG, triacylglycerol, TAG, or triacylglyceride) is an ester derived from glycerol and three fatty acids. Triglycerides are the main constituents of body fat in humans and other animals, as well as vegetable fat. They are also present in the blood to enable the bidirectional transference of adipose fat and blood glucose from the liver, and are a major component of human skin oils. (Wikipedia) De novo biosynthesis of triglycerides is also known as the phosphatidic acid pathway, and it is mainly associated with the liver and adipose tissue. All membrane-localized enzymes are coloured dark green in the image. First, dihydroxyacetone phosphate (or glycerone phosphate) from glycolysis is used by the cytosolic enzyme glycerol-3-phosphate dehydrogenase [NAD(+)] to synthesize sn-glycerol 3-phosphate. Second, the mitochondrial outer membrane enzyme glycerol-3-phosphate acyltransferase esterifies an acyl-group to the sn-1 position of sn-glycerol 3-phosphate to form 1-acyl-sn-glycerol 3-phosphate (lysophosphatidic acid or LPA). The next three steps are localized to the endoplasmic reticulum membrane. The enzyme 1-acyl-sn-glycerol-3-phosphate acyltransferase converts LPA into phosphatidic acid (1,2-diacyl-sn-glycerol 3-phosphate) by esterifying an acyl-group to the sn-2 position of the glycerol backbone. Next, magnesium-dependent phosphatidate phosphatase catalyzes the conversion of phosphatidic acid into diacylglycerol. Last, the enzyme diacylglycerol O-acyltransferase synthesizes triacylglycerol from diacylglycerol and a fatty acyl-CoA.

References:
PMID 18238778, PMID 21873652, PMID 16214399, PMID 8944226, PMID 24549054, PMID 7772607, PMID 14702039, PMID 17974005

Pathway: De Novo Triacylglycerol Biosynthesis TG(18:2(9Z,12Z)/18:3(6Z,9Z,12Z)/20:3(8Z,11Z,14Z)) (SMP0033236, PW034138)